Arginine biosynthesis - Hyphomicrobium sp. 1Nfss2.1
KEGG pathway hyph00220
Organism: Hyphomicrobium sp. 1Nfss2.1 (Prokaryotes > Bacteria > Alphaproteobacteria > Hyphomicrobium)
Genes are placed on KEGG's reference pathway by orthology. The organism may not use every step.
Only part of this genome's gene assignments is listed here.
Class: Metabolism > Amino acid metabolism

Arginine biosynthesis, ornithine => arginine (module M00844, complete in this genome)
(1) Carbamoyl phosphate + L-Ornithine => L-Citrulline. Carbamoyl phosphate + L-Ornithine <=> Orthophosphate + L-Citrulline (R01398, EC 2.1.3.3). Catalysed by ornithine carbamoyltransferase: argF (HNF_2864).
(2) L-Citrulline + L-Aspartate => N-(L-Arginino)succinate. ATP + L-Citrulline + L-Aspartate <=> AMP + Diphosphate + N-(L-Arginino)succinate (R01954, EC 6.3.4.5). Catalysed by argininosuccinate synthase: argG (HNF_2580).
(3) N-(L-Arginino)succinate => L-Arginine + Fumarate. N-(L-Arginino)succinate <=> Fumarate + L-Arginine (R01086, EC 4.3.2.1). Catalysed by argininosuccinate lyase: argH (HNF_2890).

Arginine biosynthesis, glutamate => acetylcitrulline => arginine (module M00845, partly present)
(1) L-Glutamate => N-Acetyl-L-glutamate. Reaction R00259.
(2) N-Acetyl-L-glutamate => N-Acetyl-L-glutamate 5-phosphate. ATP + N-Acetyl-L-glutamate <=> ADP + N-Acetyl-L-glutamate 5-phosphate (R02649, EC 2.7.2.8). Catalysed by acetylglutamate kinase: argB (HNF_2370).
(3) N-Acetyl-L-glutamate 5-phosphate => N-Acetyl-L-glutamate 5-semialdehyde. N-Acetyl-L-glutamate 5-semialdehyde + Orthophosphate + NADP+ <=> N-Acetyl-L-glutamate 5-phosphate + NADPH + H+ (R03443, EC 1.2.1.38). Catalysed by N-acetyl-gamma-glutamyl-phosphate reductase: argC (HNF_1117).
(4) N-Acetyl-L-glutamate 5-semialdehyde => N-Acetylornithine. N-Acetylornithine + 2-Oxoglutarate <=> N-Acetyl-L-glutamate 5-semialdehyde + L-Glutamate (R02283, EC 2.6.1.11). Catalysed by acetylornithine/N-succinyldiaminopimelate aminotransferase: argD (HNF_2863).
(5) N-Acetylornithine + Carbamoyl phosphate => N-Acetyl-L-citrulline. Reaction R07245.
(6) N-Acetyl-L-citrulline => L-Citrulline. Reaction R09107.
(7) L-Citrulline + L-Aspartate => N-(L-Arginino)succinate. Reaction R01954 (argG), as in step 2 of module M00844.
(8) N-(L-Arginino)succinate => L-Arginine + Fumarate. Reaction R01086 (argH), as in step 3 of module M00844.

Ornithine-ammonia cycle (module M00978, partly present)
(1) Ammonia => L-Glutamine. ATP + L-Glutamate + Ammonia <=> ADP + Orthophosphate + L-Glutamine (R00253, EC 6.3.1.2). Catalysed by glutamine synthetase: glnT (HNF_0004), glnII (HNF_1080), glnT (HNF_3246).
(2) L-Glutamine => Carbamoyl phosphate. 2 ATP + L-Glutamine + HCO3- + H2O <=> 2 ADP + Orthophosphate + L-Glutamate + Carbamoyl phosphate (R00575, EC 6.3.5.5). Catalysed by carbamoyl-phosphate synthase large subunit: carB (HNF_0466); carbamoyl-phosphate synthase small subunit: carA (HNF_0469).
(3) Carbamoyl phosphate => L-Citrulline. Reaction R01398 (argF), as in step 1 of module M00844.
(4) L-Citrulline => N-(L-Arginino)succinate. Reaction R01954 (argG), as in step 2 of module M00844.
(5) N-(L-Arginino)succinate => L-Arginine. Reaction R01086 (argH), as in step 3 of module M00844.
(6) L-Arginine => CO2 + Ammonia. Reaction R13308.

Further reactions
  L-Glutamate <=> Ammonia. L-Glutamate + NADP+ + H2O <=> 2-Oxoglutarate + Ammonia + NADPH + H+ (R00248, EC 1.4.1.4). Catalysed by glutamate dehydrogenase (NADP+): gdhA (HNF_3814).
  L-Glutamine => Ammonia. L-Glutamine + H2O <=> L-Glutamate + Ammonia (R00256, EC 3.5.1.2, 6.3.5.5). Catalysed by glutaminase: glsA (HNF_1081); carbamoyl-phosphate synthase large subunit: carB; carbamoyl-phosphate synthase small subunit: carA; phosphoribosylformylglycinamidine synthase subunit PurQ / glutaminase: purQ (HNF_0695).
  2-Oxoglutarate => L-Glutamate. L-Aspartate + 2-Oxoglutarate <=> Oxaloacetate + L-Glutamate (R00355, EC 2.6.1.1). Catalysed by aspartate aminotransferase: aatA (HNF_3761).

Modules complete in this genome
  Arginine biosynthesis, ornithine => arginine (M00844)
